The Consensus Genome-Scale Metabolic Model of Yeast (hongzhonglu/digital_cell_course): Inositol phosphate metabolism
Organism: Saccharomyces cerevisiae S288C
60 reactions and 11 genes.

1. myo-inositol-1-phosphate synthase (r_0758), EC 5.5.1.4
   D-glucose 6-phosphate → 1D-myo-inositol 1-phosphate  (cytoplasm)
   Genes: INO1 [YJL153C]
   MetaNetX MNXR101571

2. myo-inositol 1-phosphatase (r_0757), EC 3.1.3.25
   1D-myo-inositol 1-phosphate + H2O → myo-inositol + phosphate  (cytoplasm)
   Genes: INM2 [YDR287W] or INM1 [YHR046C]
   Evidence: PMID 10844654
   KEGG R01185; MetaNetX MNXR101570

3. PI synthase (1-16:0, 2-16:1), ER membrane (r_2454), EC 2.7.8.11
   CDP-diacylglycerol (1-16:0, 2-16:1) + myo-inositol → 2 H+ + CMP + 1-phosphatidyl-1D-myo-inositol (1-16:0, 2-16:1)  (endoplasmic reticulum membrane)
   Genes: PIS1 [YPR113W]
   Evidence: PMID 22345606
   Note: model.S(1281,1146) curated (PR #222)

4. PI synthase (1-16:1, 2-16:1), ER membrane (r_2455), EC 2.7.8.11
   CDP-diacylglycerol (1-16:1, 2-16:1) + myo-inositol → 2 H+ + CMP + 1-phosphatidyl-1D-myo-inositol (1-16:1, 2-16:1)  (endoplasmic reticulum membrane)
   Genes: PIS1 [YPR113W]
   Evidence: PMID 22345606
   Note: model.S(1281,1147) curated (PR #222)

5. PI synthase (1-18:0, 2-16:1), ER membrane (r_2456), EC 2.7.8.11
   CDP-diacylglycerol (1-18:0, 2-16:1) + myo-inositol → 2 H+ + CMP + 1-phosphatidyl-1D-myo-inositol (1-18:0, 2-16:1)  (endoplasmic reticulum membrane)
   Genes: PIS1 [YPR113W]
   Evidence: PMID 22345606
   Note: model.S(1281,1148) curated (PR #222)

6. PI synthase (1-18:1, 2-16:1), ER membrane (r_2457), EC 2.7.8.11
   CDP-diacylglycerol (1-18:1, 2-16:1) + myo-inositol → 2 H+ + CMP + 1-phosphatidyl-1D-myo-inositol (1-18:1, 2-16:1)  (endoplasmic reticulum membrane)
   Genes: PIS1 [YPR113W]
   Evidence: PMID 22345606
   Note: model.S(1281,1149) curated (PR #222)

7. PI synthase (1-16:0, 2-18:1), ER membrane (r_2458), EC 2.7.8.11
   CDP-diacylglycerol (1-16:0, 2-18:1) + myo-inositol → 2 H+ + CMP + 1-phosphatidyl-1D-myo-inositol (1-16:0, 2-18:1)  (endoplasmic reticulum membrane)
   Genes: PIS1 [YPR113W]
   Evidence: PMID 22345606
   Note: model.S(1281,1150) curated (PR #222)

8. PI synthase (1-16:1, 2-18:1), ER membrane (r_2459), EC 2.7.8.11
   CDP-diacylglycerol (1-16:1, 2-18:1) + myo-inositol → 2 H+ + CMP + 1-phosphatidyl-1D-myo-inositol (1-16:1, 2-18:1)  (endoplasmic reticulum membrane)
   Genes: PIS1 [YPR113W]
   Evidence: PMID 22345606
   Note: model.S(1281,1151) curated (PR #222)

9. PI synthase (1-18:0, 2-18:1), ER membrane (r_2460), EC 2.7.8.11
   CDP-diacylglycerol (1-18:0, 2-18:1) + myo-inositol → 2 H+ + CMP + 1-phosphatidyl-1D-myo-inositol (1-18:0, 2-18:1)  (endoplasmic reticulum membrane)
   Genes: PIS1 [YPR113W]
   Evidence: PMID 22345606
   Note: model.S(1281,1152) curated (PR #222)

10. PI synthase (1-18:1, 2-18:1), ER membrane (r_2461), EC 2.7.8.11
   CDP-diacylglycerol (1-18:1, 2-18:1) + myo-inositol → 2 H+ + CMP + 1-phosphatidyl-1D-myo-inositol (1-18:1, 2-18:1)  (endoplasmic reticulum membrane)
   Genes: PIS1 [YPR113W]
   Evidence: PMID 22345606
   Note: model.S(1281,1153) curated (PR #222)

11. phosphatidylinositol 4-kinase (1-16:0, 2-16:1), cell envelope (r_2820), EC 2.7.1.67
   H+ + ATP + 1-phosphatidyl-1D-myo-inositol (1-16:0, 2-16:1) → ADP + 1-phosphatidyl-1D-myo-inositol 4-phosphate (1-16:0, 2-16:1)  (cell envelope)
   Genes: LSB6 [YJL100W] or STT4 [YLR305C]
   Evidence: PMID 22345606
   Note: model.S(600,1504) curated (PR #222)

12. PI 4-P 5-kinase (1-16:0, 2-16:1), cell envelope (r_2868), EC 2.7.1.68
   H+ + ATP + 1-phosphatidyl-1D-myo-inositol 4-phosphate (1-16:0, 2-16:1) → ADP + 1-phosphatidyl-1D-myo-inositol 4,5-bisphosphate (1-16:0, 2-16:1)  (cell envelope)
   Genes: MSS4 [YDR208W]
   Evidence: PMID 22345606
   Note: model.S(600,1552) curated (PR #222)

13. PI 4,5-P2 phosphatase (1-16:0, 2-16:1), cell envelope (r_3192), EC 3.1.3.-, 3.1.3.36
   1-phosphatidyl-1D-myo-inositol 4,5-bisphosphate (1-16:0, 2-16:1) + H2O → 2 H+ + 1-phosphatidyl-1D-myo-inositol 4-phosphate (1-16:0, 2-16:1) + phosphate  (cell envelope)
   Genes: INP51 [YIL002C] or INP52 [YNL106C] or INP53 [YOR109W]
   Evidence: PMID 22345606
   Note: model.S(600,1866) curated (PR #222)

14. phosphatidylinositol 4-kinase (1-16:1, 2-16:1), cell envelope (r_2821), EC 2.7.1.67
   H+ + ATP + 1-phosphatidyl-1D-myo-inositol (1-16:1, 2-16:1) → ADP + 1-phosphatidyl-1D-myo-inositol 4-phosphate (1-16:1, 2-16:1)  (cell envelope)
   Genes: LSB6 [YJL100W] or STT4 [YLR305C]
   Evidence: PMID 22345606
   Note: model.S(600,1505) curated (PR #222)

15. PI 4-P 5-kinase (1-16:1, 2-16:1), cell envelope (r_2869), EC 2.7.1.68
   H+ + ATP + 1-phosphatidyl-1D-myo-inositol 4-phosphate (1-16:1, 2-16:1) → ADP + 1-phosphatidyl-1D-myo-inositol 4,5-bisphosphate (1-16:1, 2-16:1)  (cell envelope)
   Genes: MSS4 [YDR208W]
   Evidence: PMID 22345606
   Note: model.S(600,1553) curated (PR #222)

16. PI 4,5-P2 phosphatase (1-16:1, 2-16:1), cell envelope (r_3193), EC 3.1.3.-, 3.1.3.36
   1-phosphatidyl-1D-myo-inositol 4,5-bisphosphate (1-16:1, 2-16:1) + H2O → 2 H+ + 1-phosphatidyl-1D-myo-inositol 4-phosphate (1-16:1, 2-16:1) + phosphate  (cell envelope)
   Genes: INP51 [YIL002C] or INP52 [YNL106C] or INP53 [YOR109W]
   Evidence: PMID 22345606
   Note: model.S(600,1867) curated (PR #222)

17. phosphatidylinositol 4-kinase (1-18:0, 2-16:1), cell envelope (r_2822), EC 2.7.1.67
   H+ + ATP + 1-phosphatidyl-1D-myo-inositol (1-18:0, 2-16:1) → ADP + 1-phosphatidyl-1D-myo-inositol 4-phosphate (1-18:0, 2-16:1)  (cell envelope)
   Genes: LSB6 [YJL100W] or STT4 [YLR305C]
   Evidence: PMID 22345606
   Note: model.S(600,1506) curated (PR #222)

18. PI 4-P 5-kinase (1-18:0, 2-16:1), cell envelope (r_2870), EC 2.7.1.68
   H+ + ATP + 1-phosphatidyl-1D-myo-inositol 4-phosphate (1-18:0, 2-16:1) → ADP + 1-phosphatidyl-1D-myo-inositol 4,5-bisphosphate (1-18:0, 2-16:1)  (cell envelope)
   Genes: MSS4 [YDR208W]
   Evidence: PMID 22345606
   Note: model.S(600,1554) curated (PR #222)

19. PI 4,5-P2 phosphatase (1-18:0, 2-16:1), cell envelope (r_3194), EC 3.1.3.-, 3.1.3.36
   1-phosphatidyl-1D-myo-inositol 4,5-bisphosphate (1-18:0, 2-16:1) + H2O → 2 H+ + 1-phosphatidyl-1D-myo-inositol 4-phosphate (1-18:0, 2-16:1) + phosphate  (cell envelope)
   Genes: INP51 [YIL002C] or INP52 [YNL106C] or INP53 [YOR109W]
   Evidence: PMID 22345606
   Note: model.S(600,1868) curated (PR #222)

20. phosphatidylinositol 4-kinase (1-18:1, 2-16:1), cell envelope (r_2823), EC 2.7.1.67
   H+ + ATP + 1-phosphatidyl-1D-myo-inositol (1-18:1, 2-16:1) → ADP + 1-phosphatidyl-1D-myo-inositol 4-phosphate (1-18:1, 2-16:1)  (cell envelope)
   Genes: LSB6 [YJL100W] or STT4 [YLR305C]
   Evidence: PMID 22345606
   Note: model.S(600,1507) curated (PR #222)

21. PI 4-P 5-kinase (1-18:1, 2-16:1), cell envelope (r_2871), EC 2.7.1.68
   H+ + ATP + 1-phosphatidyl-1D-myo-inositol 4-phosphate (1-18:1, 2-16:1) → ADP + 1-phosphatidyl-1D-myo-inositol 4,5-bisphosphate (1-18:1, 2-16:1)  (cell envelope)
   Genes: MSS4 [YDR208W]
   Evidence: PMID 22345606
   Note: model.S(600,1555) curated (PR #222)

22. PI 4,5-P2 phosphatase (1-18:1, 2-16:1), cell envelope (r_3195), EC 3.1.3.-, 3.1.3.36
   1-phosphatidyl-1D-myo-inositol 4,5-bisphosphate (1-18:1, 2-16:1) + H2O → 2 H+ + 1-phosphatidyl-1D-myo-inositol 4-phosphate (1-18:1, 2-16:1) + phosphate  (cell envelope)
   Genes: INP51 [YIL002C] or INP52 [YNL106C] or INP53 [YOR109W]
   Evidence: PMID 22345606
   Note: model.S(600,1869) curated (PR #222)

23. phosphatidylinositol 4-kinase (1-16:0, 2-18:1), cell envelope (r_2824), EC 2.7.1.67
   H+ + ATP + 1-phosphatidyl-1D-myo-inositol (1-16:0, 2-18:1) → ADP + 1-phosphatidyl-1D-myo-inositol 4-phosphate (1-16:0, 2-18:1)  (cell envelope)
   Genes: LSB6 [YJL100W] or STT4 [YLR305C]
   Evidence: PMID 22345606
   Note: model.S(600,1508) curated (PR #222)

24. PI 4-P 5-kinase (1-16:0, 2-18:1), cell envelope (r_2872), EC 2.7.1.68
   H+ + ATP + 1-phosphatidyl-1D-myo-inositol 4-phosphate (1-16:0, 2-18:1) → ADP + 1-phosphatidyl-1D-myo-inositol 4,5-bisphosphate (1-16:0, 2-18:1)  (cell envelope)
   Genes: MSS4 [YDR208W]
   Evidence: PMID 22345606
   Note: model.S(600,1556) curated (PR #222)

25. PI 4,5-P2 phosphatase (1-16:0, 2-18:1), cell envelope (r_3196), EC 3.1.3.-, 3.1.3.36
   1-phosphatidyl-1D-myo-inositol 4,5-bisphosphate (1-16:0, 2-18:1) + H2O → 2 H+ + 1-phosphatidyl-1D-myo-inositol 4-phosphate (1-16:0, 2-18:1) + phosphate  (cell envelope)
   Genes: INP51 [YIL002C] or INP52 [YNL106C] or INP53 [YOR109W]
   Evidence: PMID 22345606
   Note: model.S(600,1870) curated (PR #222)

26. phosphatidylinositol 4-kinase (1-18:0, 2-18:1), cell envelope (r_2826), EC 2.7.1.67
   H+ + ATP + 1-phosphatidyl-1D-myo-inositol (1-18:0, 2-18:1) → ADP + 1-phosphatidyl-1D-myo-inositol 4-phosphate (1-18:0, 2-18:1)  (cell envelope)
   Genes: LSB6 [YJL100W] or STT4 [YLR305C]
   Evidence: PMID 22345606
   Note: model.S(600,1510) curated (PR #222)

27. PI 4-P 5-kinase (1-18:0, 2-18:1), cell envelope (r_2874), EC 2.7.1.68
   H+ + ATP + 1-phosphatidyl-1D-myo-inositol 4-phosphate (1-18:0, 2-18:1) → ADP + 1-phosphatidyl-1D-myo-inositol 4,5-bisphosphate (1-18:0, 2-18:1)  (cell envelope)
   Genes: MSS4 [YDR208W]
   Evidence: PMID 22345606
   Note: model.S(600,1558) curated (PR #222)

28. PI 4,5-P2 phosphatase (1-18:0, 2-18:1), cell envelope (r_3198), EC 3.1.3.-, 3.1.3.36
   1-phosphatidyl-1D-myo-inositol 4,5-bisphosphate (1-18:0, 2-18:1) + H2O → 2 H+ + 1-phosphatidyl-1D-myo-inositol 4-phosphate (1-18:0, 2-18:1) + phosphate  (cell envelope)
   Genes: INP51 [YIL002C] or INP52 [YNL106C] or INP53 [YOR109W]
   Evidence: PMID 22345606
   Note: model.S(600,1872) curated (PR #222)

29. phosphatidylinositol 4-kinase (1-18:1, 2-18:1), cell envelope (r_2827), EC 2.7.1.67
   H+ + ATP + 1-phosphatidyl-1D-myo-inositol (1-18:1, 2-18:1) → ADP + 1-phosphatidyl-1D-myo-inositol 4-phosphate (1-18:1, 2-18:1)  (cell envelope)
   Genes: LSB6 [YJL100W] or STT4 [YLR305C]
   Evidence: PMID 22345606
   Note: model.S(600,1511) curated (PR #222)

30. PI 4-P 5-kinase (1-18:1, 2-18:1), cell envelope (r_2875), EC 2.7.1.68
   H+ + ATP + 1-phosphatidyl-1D-myo-inositol 4-phosphate (1-18:1, 2-18:1) → ADP + 1-phosphatidyl-1D-myo-inositol 4,5-bisphosphate (1-18:1, 2-18:1)  (cell envelope)
   Genes: MSS4 [YDR208W]
   Evidence: PMID 22345606
   Note: model.S(600,1559) curated (PR #222)

31. PI 4,5-P2 phosphatase (1-18:1, 2-18:1), cell envelope (r_3199), EC 3.1.3.-, 3.1.3.36
   1-phosphatidyl-1D-myo-inositol 4,5-bisphosphate (1-18:1, 2-18:1) + H2O → 2 H+ + 1-phosphatidyl-1D-myo-inositol 4-phosphate (1-18:1, 2-18:1) + phosphate  (cell envelope)
   Genes: INP51 [YIL002C] or INP52 [YNL106C] or INP53 [YOR109W]
   Evidence: PMID 22345606
   Note: model.S(600,1873) curated (PR #222)

32. PI 4-P 5-kinase (1-16:0, 2-16:1), nucleus (r_2860), EC 2.7.1.68
   ATP + H+ + 1-phosphatidyl-1D-myo-inositol 4-phosphate (1-16:0, 2-16:1) → ADP + 1-phosphatidyl-1D-myo-inositol 4,5-bisphosphate (1-16:0, 2-16:1)  (nucleus)
   Genes: MSS4 [YDR208W]
   Evidence: PMID 22345606
   Note: model.S(607,1544) curated (PR #222)

33. PI 4-P 5-kinase (1-16:1, 2-16:1), nucleus (r_2861), EC 2.7.1.68
   ATP + H+ + 1-phosphatidyl-1D-myo-inositol 4-phosphate (1-16:1, 2-16:1) → ADP + 1-phosphatidyl-1D-myo-inositol 4,5-bisphosphate (1-16:1, 2-16:1)  (nucleus)
   Genes: MSS4 [YDR208W]
   Evidence: PMID 22345606
   Note: model.S(607,1545) curated (PR #222)

34. PI 4-P 5-kinase (1-18:0, 2-16:1), nucleus (r_2862), EC 2.7.1.68
   ATP + H+ + 1-phosphatidyl-1D-myo-inositol 4-phosphate (1-18:0, 2-16:1) → ADP + 1-phosphatidyl-1D-myo-inositol 4,5-bisphosphate (1-18:0, 2-16:1)  (nucleus)
   Genes: MSS4 [YDR208W]
   Evidence: PMID 22345606
   Note: model.S(607,1546) curated (PR #222)

35. PI 4-P 5-kinase (1-18:1, 2-16:1), nucleus (r_2863), EC 2.7.1.68
   ATP + H+ + 1-phosphatidyl-1D-myo-inositol 4-phosphate (1-18:1, 2-16:1) → ADP + 1-phosphatidyl-1D-myo-inositol 4,5-bisphosphate (1-18:1, 2-16:1)  (nucleus)
   Genes: MSS4 [YDR208W]
   Evidence: PMID 22345606
   Note: model.S(607,1547) curated (PR #222)

36. PI 4-P 5-kinase (1-16:0, 2-18:1), nucleus (r_2864), EC 2.7.1.68
   ATP + H+ + 1-phosphatidyl-1D-myo-inositol 4-phosphate (1-16:0, 2-18:1) → ADP + 1-phosphatidyl-1D-myo-inositol 4,5-bisphosphate (1-16:0, 2-18:1)  (nucleus)
   Genes: MSS4 [YDR208W]
   Evidence: PMID 22345606
   Note: model.S(607,1548) curated (PR #222)

37. PI 4-P 5-kinase (1-16:1, 2-18:1), nucleus (r_2865), EC 2.7.1.68
   ATP + H+ + 1-phosphatidyl-1D-myo-inositol 4-phosphate (1-16:1, 2-18:1) → ADP + 1-phosphatidyl-1D-myo-inositol 4,5-bisphosphate (1-16:1, 2-18:1)  (nucleus)
   Genes: MSS4 [YDR208W]
   Evidence: PMID 22345606
   Note: model.S(607,1549) curated (PR #222)

38. PI 4-P 5-kinase (1-18:0, 2-18:1), nucleus (r_2866), EC 2.7.1.68
   ATP + H+ + 1-phosphatidyl-1D-myo-inositol 4-phosphate (1-18:0, 2-18:1) → ADP + 1-phosphatidyl-1D-myo-inositol 4,5-bisphosphate (1-18:0, 2-18:1)  (nucleus)
   Genes: MSS4 [YDR208W]
   Evidence: PMID 22345606
   Note: model.S(607,1550) curated (PR #222)

39. PI 4-P 5-kinase (1-18:1, 2-18:1), nucleus (r_2867), EC 2.7.1.68
   ATP + H+ + 1-phosphatidyl-1D-myo-inositol 4-phosphate (1-18:1, 2-18:1) → ADP + 1-phosphatidyl-1D-myo-inositol 4,5-bisphosphate (1-18:1, 2-18:1)  (nucleus)
   Genes: MSS4 [YDR208W]
   Evidence: PMID 22345606
   Note: model.S(607,1551) curated (PR #222)

40. PI 3,5-P2 phosphatase (1-16:1, 2-18:1), cell envelope (r_3181), EC 3.1.3.-, 3.1.3.36
   H2O + 1-phosphatidyl-1D-myo-inositol 3,5-bisphosphate (1-16:1, 2-18:1) → 2 H+ + phosphate + 1-phosphatidyl-1D-myo-inositol 3-phosphate (1-16:1, 2-18:1)  (cell envelope)
   Genes: INP52 [YNL106C] or INP53 [YOR109W]
   Evidence: PMID 22345606
   Note: model.S(600,1855) curated (PR #222)

41. PI 3-P phosphatase (1-16:1, 2-18:1), cell envelope (r_3117), EC 3.1.3.-, 3.1.3.36
   H2O + 1-phosphatidyl-1D-myo-inositol 3-phosphate (1-16:1, 2-18:1) → 2 H+ + 1-phosphatidyl-1D-myo-inositol (1-16:1, 2-18:1) + phosphate  (cell envelope)
   Genes: INP52 [YNL106C] or INP53 [YOR109W]
   Evidence: PMID 22345606
   Note: model.S(600,1791) curated (PR #222)

42. phosphatidylinositol 4-kinase (1-16:1, 2-18:1), cell envelope (r_2825), EC 2.7.1.67
   H+ + ATP + 1-phosphatidyl-1D-myo-inositol (1-16:1, 2-18:1) → ADP + 1-phosphatidyl-1D-myo-inositol 4-phosphate (1-16:1, 2-18:1)  (cell envelope)
   Genes: LSB6 [YJL100W] or STT4 [YLR305C]
   Evidence: PMID 22345606
   Note: model.S(600,1509) curated (PR #222)

43. PI 4-P 5-kinase (1-16:1, 2-18:1), cell envelope (r_2873), EC 2.7.1.68
   H+ + ATP + 1-phosphatidyl-1D-myo-inositol 4-phosphate (1-16:1, 2-18:1) → ADP + 1-phosphatidyl-1D-myo-inositol 4,5-bisphosphate (1-16:1, 2-18:1)  (cell envelope)
   Genes: MSS4 [YDR208W]
   Evidence: PMID 22345606
   Note: model.S(600,1557) curated (PR #222)

44. PI 4,5-P2 phosphatase (1-16:1, 2-18:1), cell envelope (r_3197), EC 3.1.3.-, 3.1.3.36
   1-phosphatidyl-1D-myo-inositol 4,5-bisphosphate (1-16:1, 2-18:1) + H2O → 2 H+ + 1-phosphatidyl-1D-myo-inositol 4-phosphate (1-16:1, 2-18:1) + phosphate  (cell envelope)
   Genes: INP51 [YIL002C] or INP52 [YNL106C] or INP53 [YOR109W]
   Evidence: PMID 22345606
   Note: model.S(600,1871) curated (PR #222)

45. PI 4,5-P2 phosphatase (1-16:0, 2-16:1), cytoplasm (r_3200), EC 3.1.3.-, 3.1.3.36
   H2O + 1-phosphatidyl-1D-myo-inositol 4,5-bisphosphate (1-16:0, 2-16:1) → 2 H+ + phosphate + 1-phosphatidyl-1D-myo-inositol 4-phosphate (1-16:0, 2-16:1)  (cytoplasm)
   Genes: INP51 [YIL002C] or INP52 [YNL106C] or INP53 [YOR109W]
   Evidence: PMID 22345606
   Note: model.S(601,1874) curated (PR #222)

46. PI 4,5-P2 phosphatase (1-16:1, 2-16:1), cytoplasm (r_3201), EC 3.1.3.-, 3.1.3.36
   H2O + 1-phosphatidyl-1D-myo-inositol 4,5-bisphosphate (1-16:1, 2-16:1) → 2 H+ + phosphate + 1-phosphatidyl-1D-myo-inositol 4-phosphate (1-16:1, 2-16:1)  (cytoplasm)
   Genes: INP51 [YIL002C] or INP52 [YNL106C] or INP53 [YOR109W]
   Evidence: PMID 22345606
   Note: model.S(601,1875) curated (PR #222)

47. PI 4,5-P2 phosphatase (1-18:0, 2-16:1), cytoplasm (r_3202), EC 3.1.3.-, 3.1.3.36
   H2O + 1-phosphatidyl-1D-myo-inositol 4,5-bisphosphate (1-18:0, 2-16:1) → 2 H+ + phosphate + 1-phosphatidyl-1D-myo-inositol 4-phosphate (1-18:0, 2-16:1)  (cytoplasm)
   Genes: INP51 [YIL002C] or INP52 [YNL106C] or INP53 [YOR109W]
   Evidence: PMID 22345606
   Note: model.S(601,1876) curated (PR #222)

48. PI 4,5-P2 phosphatase (1-18:1, 2-16:1), cytoplasm (r_3203), EC 3.1.3.-, 3.1.3.36
   H2O + 1-phosphatidyl-1D-myo-inositol 4,5-bisphosphate (1-18:1, 2-16:1) → 2 H+ + phosphate + 1-phosphatidyl-1D-myo-inositol 4-phosphate (1-18:1, 2-16:1)  (cytoplasm)
   Genes: INP51 [YIL002C] or INP52 [YNL106C] or INP53 [YOR109W]
   Evidence: PMID 22345606
   Note: model.S(601,1877) curated (PR #222)

49. PI 4,5-P2 phosphatase (1-16:0, 2-18:1), cytoplasm (r_3204), EC 3.1.3.-, 3.1.3.36
   H2O + 1-phosphatidyl-1D-myo-inositol 4,5-bisphosphate (1-16:0, 2-18:1) → 2 H+ + phosphate + 1-phosphatidyl-1D-myo-inositol 4-phosphate (1-16:0, 2-18:1)  (cytoplasm)
   Genes: INP51 [YIL002C] or INP52 [YNL106C] or INP53 [YOR109W]
   Evidence: PMID 22345606
   Note: model.S(601,1878) curated (PR #222)

50. PI 4,5-P2 phosphatase (1-16:1, 2-18:1), cytoplasm (r_3205), EC 3.1.3.-, 3.1.3.36
   H2O + 1-phosphatidyl-1D-myo-inositol 4,5-bisphosphate (1-16:1, 2-18:1) → 2 H+ + phosphate + 1-phosphatidyl-1D-myo-inositol 4-phosphate (1-16:1, 2-18:1)  (cytoplasm)
   Genes: INP51 [YIL002C] or INP52 [YNL106C] or INP53 [YOR109W]
   Evidence: PMID 22345606
   Note: model.S(601,1879) curated (PR #222)

51. PI 4,5-P2 phosphatase (1-18:0, 2-18:1), cytoplasm (r_3206), EC 3.1.3.-, 3.1.3.36
   H2O + 1-phosphatidyl-1D-myo-inositol 4,5-bisphosphate (1-18:0, 2-18:1) → 2 H+ + phosphate + 1-phosphatidyl-1D-myo-inositol 4-phosphate (1-18:0, 2-18:1)  (cytoplasm)
   Genes: INP51 [YIL002C] or INP52 [YNL106C] or INP53 [YOR109W]
   Evidence: PMID 22345606
   Note: model.S(601,1880) curated (PR #222)

52. PI 4,5-P2 phosphatase (1-18:1, 2-18:1), cytoplasm (r_3207), EC 3.1.3.-, 3.1.3.36
   H2O + 1-phosphatidyl-1D-myo-inositol 4,5-bisphosphate (1-18:1, 2-18:1) → 2 H+ + phosphate + 1-phosphatidyl-1D-myo-inositol 4-phosphate (1-18:1, 2-18:1)  (cytoplasm)
   Genes: INP51 [YIL002C] or INP52 [YNL106C] or INP53 [YOR109W]
   Evidence: PMID 22345606
   Note: model.S(601,1881) curated (PR #222)

53. PI 4,5-P2 phosphatase (1-16:0, 2-16:1), ER membrane (r_3208), EC 3.1.3.36
   H2O + 1-phosphatidyl-1D-myo-inositol 4,5-bisphosphate (1-16:0, 2-16:1) → 2 H+ + phosphate + 1-phosphatidyl-1D-myo-inositol 4-phosphate (1-16:0, 2-16:1)  (endoplasmic reticulum membrane)
   Genes: INP54 [YOL065C]
   Evidence: PMID 22345606
   Note: model.S(1281,1882) curated (PR #222)

54. PI 4,5-P2 phosphatase (1-16:1, 2-16:1), ER membrane (r_3209), EC 3.1.3.36
   H2O + 1-phosphatidyl-1D-myo-inositol 4,5-bisphosphate (1-16:1, 2-16:1) → 2 H+ + phosphate + 1-phosphatidyl-1D-myo-inositol 4-phosphate (1-16:1, 2-16:1)  (endoplasmic reticulum membrane)
   Genes: INP54 [YOL065C]
   Evidence: PMID 22345606
   Note: model.S(1281,1883) curated (PR #222)

55. PI 4,5-P2 phosphatase (1-18:0, 2-16:1), ER membrane (r_3210), EC 3.1.3.36
   H2O + 1-phosphatidyl-1D-myo-inositol 4,5-bisphosphate (1-18:0, 2-16:1) → 2 H+ + phosphate + 1-phosphatidyl-1D-myo-inositol 4-phosphate (1-18:0, 2-16:1)  (endoplasmic reticulum membrane)
   Genes: INP54 [YOL065C]
   Evidence: PMID 22345606
   Note: model.S(1281,1884) curated (PR #222)

56. PI 4,5-P2 phosphatase (1-18:1, 2-16:1), ER membrane (r_3211), EC 3.1.3.36
   H2O + 1-phosphatidyl-1D-myo-inositol 4,5-bisphosphate (1-18:1, 2-16:1) → 2 H+ + phosphate + 1-phosphatidyl-1D-myo-inositol 4-phosphate (1-18:1, 2-16:1)  (endoplasmic reticulum membrane)
   Genes: INP54 [YOL065C]
   Evidence: PMID 22345606
   Note: model.S(1281,1885) curated (PR #222)

57. PI 4,5-P2 phosphatase (1-16:0, 2-18:1), ER membrane (r_3212), EC 3.1.3.36
   H2O + 1-phosphatidyl-1D-myo-inositol 4,5-bisphosphate (1-16:0, 2-18:1) → 2 H+ + phosphate + 1-phosphatidyl-1D-myo-inositol 4-phosphate (1-16:0, 2-18:1)  (endoplasmic reticulum membrane)
   Genes: INP54 [YOL065C]
   Evidence: PMID 22345606
   Note: model.S(1281,1886) curated (PR #222)

58. PI 4,5-P2 phosphatase (1-16:1, 2-18:1), ER membrane (r_3213), EC 3.1.3.36
   H2O + 1-phosphatidyl-1D-myo-inositol 4,5-bisphosphate (1-16:1, 2-18:1) → 2 H+ + phosphate + 1-phosphatidyl-1D-myo-inositol 4-phosphate (1-16:1, 2-18:1)  (endoplasmic reticulum membrane)
   Genes: INP54 [YOL065C]
   Evidence: PMID 22345606
   Note: model.S(1281,1887) curated (PR #222)

59. PI 4,5-P2 phosphatase (1-18:0, 2-18:1), ER membrane (r_3214), EC 3.1.3.36
   H2O + 1-phosphatidyl-1D-myo-inositol 4,5-bisphosphate (1-18:0, 2-18:1) → 2 H+ + phosphate + 1-phosphatidyl-1D-myo-inositol 4-phosphate (1-18:0, 2-18:1)  (endoplasmic reticulum membrane)
   Genes: INP54 [YOL065C]
   Evidence: PMID 22345606
   Note: model.S(1281,1888) curated (PR #222)

60. PI 4,5-P2 phosphatase (1-18:1, 2-18:1), ER membrane (r_3215), EC 3.1.3.36
   H2O + 1-phosphatidyl-1D-myo-inositol 4,5-bisphosphate (1-18:1, 2-18:1) → 2 H+ + phosphate + 1-phosphatidyl-1D-myo-inositol 4-phosphate (1-18:1, 2-18:1)  (endoplasmic reticulum membrane)
   Genes: INP54 [YOL065C]
   Evidence: PMID 22345606
   Note: model.S(1281,1889) curated (PR #222)

Genes: INM2, INM1, INO1, PIS1, LSB6, STT4, MSS4, INP52, INP53, INP51, INP54